Valine, leucine, and isoleucine metabolism in Eggerthella lenta DSM 2243
Subsystem of AGORA 1.03 Eggerthella lenta DSM 2243, a genome-scale metabolic model of Eggerthella lenta DSM 2243. It holds 24 reactions and 12 genes.

1. dihydroxy-acid dehydratase (2,3-dihydroxy-3-methylbutanoate) (DHAD1), EC 4.2.1.9
   (R)-2,3-Dihydroxy-3-methylbutanoate → 3-methyl-2-oxobutanoate + H2O  (cytosol)
   Genes: g.1738.peg.2810

2. 3-methyl-2-oxobutanoate synthase (3MOBS)
   3-Carboxy-3-hydroxy-4-methylpentanoate + CoA + H+ ⇌ 3-methyl-2-oxobutanoate + Acetyl-CoA + H2O  (cytosol)
   Genes: g.1738.peg.2707

3. 2-oxoisovalerate dehydrogenase (acylating; 3-methyl-2-oxobutanoate) (OIVD2), EC 1.2.1.25
   3-methyl-2-oxobutanoate + CoA + NAD+ → CO2 + isobutyryl-CoA(4-) + NADH  (cytosol)

4. acyl-CoA dehydrogenase (Isobutiryl-CoA) (ACOADH2), EC 1.3.99.2
   2 isobutyryl-CoA(4-) + O2 → 2 2-Methylprop-2-enoyl-CoA + 2 H2O  (cytosol)
   Genes: g.1738.peg.2527

5. Valine Transaminase (VALTA), EC 2.6.1.42, 2.6.1.6
   2-Oxoglutarate + L-valine ⇌ 3-methyl-2-oxobutanoate + L-glutamate(1-)  (cytosol)
   Genes: g.1738.peg.158

6. Isoleucine Transaminase (ILETA), EC 2.6.1.42
   2-Oxoglutarate + L-isoleucine ⇌ 3-methyl-2-oxopentanoate + L-glutamate(1-)  (cytosol)
   Genes: g.1738.peg.158

7. 2-oxoisovalerate dehydrogenase (acylating; 3-methyl-2-oxopentanoate) (OIVD3), EC 1.2.1, 1.2.1.25
   3-methyl-2-oxopentanoate + CoA + NAD+ → 2-methylbutanoyl-CoA(4-) + CO2 + NADH  (cytosol)

8. (S)-2-methylbutanoyl-CoA:oxygen 2,3-oxidoreductase (ACOAD20), EC 1.3.99.2
   2 2-methylbutanoyl-CoA(4-) + O2 → 2 2-methylcrotonoyl-CoA(4-) + 2 H2O  (cytosol)
   Genes: g.1738.peg.2527

9. Leucine Transaminase (LEUTA), EC 2.6.1.42, 2.6.1.6, 2.6.1.67
   2-Oxoglutarate + L-leucine ⇌ 4-methyl-2-oxopentanoate + L-glutamate(1-)  (cytosol)
   Genes: 479437.5.peg.398

10. 2-oxoisovalerate dehydrogenase (acylating; 4-methyl-2-oxopentaoate) (OIVD1r), EC 1.2.1, 1.2.1.25
   4-methyl-2-oxopentanoate + CoA + NAD+ ⇌ CO2 + Isovaleryl-CoA + NADH  (cytosol)

11. citramalate synthase (CITRAMALS)
   Acetyl-CoA + H2O + pyruvate → (R)-2-Methylmalate + CoA + H+  (cytosol)
   Genes: g.1738.peg.835

12. 3-isopropylmalate dehydrogenase (EC 1.1.1.85) (IPMDr)
   3-Carboxy-2-hydroxy-4-methylpentanoate + NAD+ ⇌ 3-Carboxy-4-methyl-2-oxopentanoate + H+ + NADH  (cytosol)
   Genes: 479437.5.peg.618

13. 3-isopropylmalate dehydratase (IPPMIa), EC 4.2.1.33
   3-Carboxy-2-hydroxy-4-methylpentanoate ⇌ 2-Isopropylmaleate + H2O  (cytosol)
   Genes: g.1738.peg.385 and g.1738.peg.317

14. 2-isopropylmalate hydratase (IPPMIb), EC 4.2.1.33
   2-Isopropylmaleate + H2O ⇌ 3-Carboxy-3-hydroxy-4-methylpentanoate  (cytosol)
   Genes: g.1738.peg.385 and g.1738.peg.317

15. ketol-acid reductoisomerase (2,3-dihydroxy-3-methylbutanoate) (KARA1), EC 1.1.1.383, 1.1.1.86
   (R)-2,3-Dihydroxy-3-methylbutanoate + NADP+ ⇌ (S)-2-Acetolactate + H+ + NADPH  (cytosol)
   Genes: g.1738.peg.2675

16. 2-Acetolactate pyruvate-lyase (carboxylating) (ACLS_b), EC 2.2.1.6
   (S)-2-Acetolactate + Thiamine diphosphate ⇌ Hydroxy ethyl Thiamin diphosphate + pyruvate  (cytosol)
   Genes: g.1738.peg.2578 and g.1738.peg.2802

17. (S)-2-Aceto-2-hydroxybutanoate pyruvate-lyase (carboxylating) (ACHBPL)
   2-Oxobutanoate + Hydroxy ethyl Thiamin diphosphate ⇌ (S)-2-Aceto-2-hydroxybutanoate + Thiamine diphosphate  (cytosol)
   Genes: g.1738.peg.2578 and g.1738.peg.2802

18. (S)-2-Aceto-2-hydroxybutanoate isomerase (2AHBUTI)
   (S)-2-Aceto-2-hydroxybutanoate ⇌ (R)-3-Hydroxy-3-methyl-2-oxopentanoate  (cytosol)
   Genes: g.1738.peg.2675

19. (R)-2,3-Dihydroxy-3-methylpentanoate:NADP+ oxidoreductase (23DHMPO)
   (R)-2,3-Dihydroxy-3-methylpentanoate + NADP+ ⇌ (R)-3-Hydroxy-3-methyl-2-oxopentanoate + H+ + NADPH  (cytosol)
   Genes: g.1738.peg.2675

20. ketol-acid reductoisomerase (2-Acetolactate) (KARA2), EC 1.1.1.86
   (S)-2-Aceto-2-hydroxybutanoate + H+ + NADPH ⇌ (R)-2,3-Dihydroxy-3-methylpentanoate + NADP+  (cytosol)
   Genes: g.1738.peg.2675

21. Dihydroxy-acid dehydratase (2,3-dihydroxy-3-methylpentanoate) (DHAD2), EC 4.2.1.9
   (R)-2,3-Dihydroxy-3-methylpentanoate → 3-methyl-2-oxopentanoate + H2O  (cytosol)
   Genes: g.1738.peg.2810

22. pyruvatethiamin diphosphate acetaldehydetransferase (ACLS_a)
   H+ + pyruvate + Thiamine diphosphate → CO2 + Hydroxy ethyl Thiamin diphosphate  (cytosol)
   Genes: g.1738.peg.2578 and g.1738.peg.2802

23. (S)-2-Acetolactate isomerase (ALACI)
   (S)-2-Acetolactate ⇌ 2-Oxo-3-hydroxyisovalerate  (cytosol)
   Genes: g.1738.peg.2675

24. ketol-acid reductoisomerase (2,3-dihydroxy-3-methylbutanoate) (KARA3)
   (R)-2,3-Dihydroxy-3-methylbutanoate + NADP+ ⇌ 2-Oxo-3-hydroxyisovalerate + H+ + NADPH  (cytosol)
   Genes: g.1738.peg.2675